A KEGG organism pathway
Organism: Citrobacter sp. FDAARGOS_156 (Prokaryotes > Bacteria > Enterobacteria > Citrobacter)
Genes are placed on KEGG's reference pathway by orthology. The organism may not use every step.

Reactions
* Propenoyl-CoA <=> 3-Hydroxypropionyl-CoA. 3-Hydroxypropionyl-CoA <=> Propenoyl-CoA + H2O (R03045, EC 4.2.1.17). Catalysed by 3-hydroxyacyl-CoA dehydrogenase / enoyl-CoA hydratase / 3-hydroxybutyryl-CoA epimerase: fadJ (AL515_16130); 3-hydroxyacyl-CoA dehydrogenase / enoyl-CoA hydratase / 3-hydroxybutyryl-CoA epimerase / enoyl-CoA isomerase: fadB (AL515_01880).
* (R)-Methylmalonyl-CoA <=> Succinyl-CoA (R00833, EC 5.4.99.2). Catalysed by methylmalonyl-CoA mutase: AL515_19120.
* Oxaloacetate + Propanoyl-CoA <=> 2-Methylcitrate. 2-Methylcitrate + CoA <=> Propanoyl-CoA + Oxaloacetate + H2O (R00931, EC 2.3.3.5). Catalysed by 2-methylcitrate synthase: AL515_06360.
* 2-Methylcitrate => (Z)-But-2-ene-1,2,3-tricarboxylate. 2-Methylcitrate <=> (Z)-But-2-ene-1,2,3-tricarboxylate + H2O (R04424, EC 4.2.1.79). Catalysed by 2-methylcitrate dehydratase: AL515_06365.
* (Z)-But-2-ene-1,2,3-tricarboxylate <=> (2S,3R)-3-Hydroxybutane-1,2,3-tricarboxylate. (2S,3R)-3-Hydroxybutane-1,2,3-tricarboxylate <=> (Z)-But-2-ene-1,2,3-tricarboxylate + H2O (R04425, EC 4.2.1.99). Catalysed by aconitate hydratase 2 / 2-methylisocitrate dehydratase: acnB (AL515_05395); aconitate hydratase A / 2-methylisocitrate dehydratase: acnA (AL515_13125).
* (2S,3R)-3-Hydroxybutane-1,2,3-tricarboxylate <=> Succinate. (2S,3R)-3-Hydroxybutane-1,2,3-tricarboxylate <=> Pyruvate + Succinate (R00409, EC 4.1.3.30). Catalysed by isocitrate/methylisocitrate lyase: AL515_02730; methylisocitrate lyase: AL515_06355.
* Propanoyl-CoA <=> Propionyladenylate. Propionyladenylate + CoA <=> AMP + Propanoyl-CoA (R00926, EC 6.2.1.1, 6.2.1.17). Catalysed by acetyl-CoA synthetase: acs (AL515_03080); propionyl-CoA synthetase: prpE (AL515_06370).
* Propionyladenylate <=> Propanoate. ATP + Propanoate <=> Diphosphate + Propionyladenylate (R01354, EC 6.2.1.1, 6.2.1.17). Catalysed by acetyl-CoA synthetase: acs; propionyl-CoA synthetase: prpE.
* Propanoyl phosphate <=> Propanoyl-CoA. Propanoyl-CoA + Orthophosphate <=> Propanoyl phosphate + CoA (R00921, EC 2.3.1.222, 2.3.1.8). Catalysed by phosphate acetyltransferase: AL515_15930; phosphate propanoyltransferase: AL515_10015.
* Propanoyl-CoA => Succinyl-CoA. Propanoyl-CoA + Succinate <=> Succinyl-CoA + Propanoate (R11773, EC 2.8.3.27). Catalysed by propionyl-CoA:succinyl-CoA transferase: AL515_19135.
* 2-Oxobutanoate <=> Propanoyl-CoA. 2-Oxobutanoate + CoA <=> Propanoyl-CoA + Formate (R06987, EC 2.3.1.54). Catalysed by formate C-acetyltransferase: pflB (AL515_09020), pflB (AL515_20450).
* Enzyme N6-(dihydrolipoyl)lysine => Enzyme N6-(lipoyl)lysine. Enzyme N6-(dihydrolipoyl)lysine + NAD+ <=> Enzyme N6-(lipoyl)lysine + NADH + H+ (R07618, EC 1.8.1.4). Catalysed by dihydrolipoyl dehydrogenase: lpdA (AL515_05380).
* Propanoate <=> Propanoyl phosphate. ATP + Propanoate <=> ADP + Propanoyl phosphate (R01353, EC 2.7.2.1, 2.7.2.15). Catalysed by acetate kinase: AL515_15925; propionate kinase: AL515_20455; propionate kinase: AL515_09965.
* Propenoyl-CoA => Propanoyl-CoA. Propanoyl-CoA + NADP+ <=> Propenoyl-CoA + NADPH + H+ (R00919, EC 1.3.1.-). Catalysed by acrylyl-CoA reductase (NADPH): AL515_21080.
* beta-Alanine <=> 3-Oxopropanoate. beta-Alanine + 2-Oxoglutarate <=> 3-Oxopropanoate + L-Glutamate (R00908, EC 2.6.1.19). Catalysed by 4-aminobutyrate aminotransferase: AL515_11240; 4-aminobutyrate aminotransferase / (S)-3-amino-2-methylpropionate transaminase / 5-aminovalerate transaminase: AL515_17935.
* Acetyl-CoA => Malonyl-CoA. ATP + Acetyl-CoA + HCO3- <=> ADP + Orthophosphate + Malonyl-CoA (R00742, EC 6.4.1.2). Catalysed by acetyl-CoA carboxylase, biotin carboxylase subunit: accC (AL515_21100); acetyl-CoA carboxylase carboxyl transferase subunit alpha: AL515_05670; acetyl-CoA carboxylase carboxyl transferase subunit beta: AL515_16025; acetyl-CoA carboxylase biotin carboxyl carrier protein: AL515_21095.
* (S)-Methylmalonyl-CoA => Propanoyl-CoA. (S)-Methylmalonyl-CoA <=> Propanoyl-CoA + CO2 (R00923, EC 4.1.1.-). Catalysed by methylmalonyl-CoA decarboxylase: AL515_19130.
* Succinate <=> Succinyl-CoA. ATP + Succinate + CoA <=> ADP + Orthophosphate + Succinyl-CoA (R00405, EC 6.2.1.5). Catalysed by succinyl-CoA synthetase alpha subunit: AL515_08200; succinyl-CoA synthetase beta subunit: AL515_08195.
* Glycerone phosphate => Methylglyoxal. Glycerone phosphate <=> Methylglyoxal + Orthophosphate (R01016, EC 4.2.3.3). Catalysed by methylglyoxal synthase: mgsA (AL515_09280).
* Methylglyoxal => Hydroxyacetone. Methylglyoxal + NADPH + H+ <=> Hydroxyacetone + NADP+ (R02528, EC 1.1.1.-). Catalysed by NADP-dependent alcohol dehydrogenase: AL515_19690.
* Hydroxyacetone => Propane-1,2-diol. Propane-1,2-diol + NAD+ <=> Hydroxyacetone + NADH + H+ (R10717, EC 1.1.1.6). Catalysed by glycerol dehydrogenase: gldA (AL515_02390), gldA (AL515_20270).
* Propane-1,2-diol <=> (S)-Lactaldehyde. Propane-1,2-diol + NAD+ <=> (S)-Lactaldehyde + NADH + H+ (R02257, EC 1.1.1.77). Catalysed by lactaldehyde reductase: AL515_18580.
* Methylglyoxal => Hydroxyacetone. Methylglyoxal + NADH + H+ <=> Hydroxyacetone + NAD+ (R10718, EC 1.1.1.-). Catalysed by methylglyoxal reductase: AL515_10620.
* (S)-Lactaldehyde <=> Methylglyoxal. (S)-Lactaldehyde + NAD+ <=> Methylglyoxal + NADH + H+ (R10715, EC 1.1.1.6). Catalysed by glycerol dehydrogenase: gldA.
* Propane-1,2-diol => Propanal. Propane-1,2-diol <=> Propanal + H2O (R02376, EC 4.2.1.28). Catalysed by propanediol dehydratase large subunit: pduC (AL515_10050); propanediol dehydratase medium subunit: pduD (AL515_10045); propanediol dehydratase small subunit: AL515_10040.
* Propanal => Propane-1-ol. Propane-1-ol + NAD+ <=> Propanal + NADH + H+ (R02377, EC 1.1.1.202). Catalysed by 1,3-propanediol dehydrogenase: AL515_20250; 1-propanol dehydrogenase: AL515_09990.
* Propanal => Propanoyl-CoA. Propanal + NAD+ + CoA <=> Propanoyl-CoA + NADH + H+ (R09097, EC 1.2.1.87). Catalysed by propionaldehyde dehydrogenase: AL515_09995.

This pathway is Propanoate metabolism - Citrobacter sp. FDAARGOS_156.
KEGG pathway cif00640
Class: Metabolism > Carbohydrate metabolism

Modules complete in this genome
* Methylcitrate cycle (M00982)
